One subsystem of JB_bin_3_pep (JianfengLiu1/Biohydrogen_GEMs_iMeta), a genome-scale metabolic model of an organism or community that the file does not name: 3 reactions and 2 genes.
The model file names no subsystems; reactions are grouped by the subsystem or pathway that their identifiers have in BiGG, VMH, KEGG or MetaCyc, so a group may be only a fragment of its pathway.

1. MECDPDH4E
   2-C-methyl-D-erythritol 2,4-cyclodiphosphate + Reduced ferredoxin + H+ <-> Oxidized ferredoxin + 1-hydroxy-2-methyl-2-(E)-butenyl 4-diphosphate + H2O  (cytosol)
   Genes: JB_bin_3_GM000825

2. 1-hydroxy-2-methyl-2-(E)-butenyl 4-diphosphate reductase (dmpp), EC 1.17.1.2
   1-hydroxy-2-methyl-2-(E)-butenyl 4-diphosphate + H+ + NADPH -> Dimethylallyl diphosphate + H2O + NADP+  (cytosol)
   Genes: JB_bin_3_GM001883

3. 1-hydroxy-2-methyl-2-(E)-butenyl 4-diphosphate reductase (ipdp), EC 1.17.1.2
   1-hydroxy-2-methyl-2-(E)-butenyl 4-diphosphate + H+ + NADPH -> H2O + Isopentenyl diphosphate + NADP+  (cytosol)
   Genes: JB_bin_3_GM001883

Genes: JB_bin_3_GM001883, JB_bin_3_GM000825

Subsystem: Terpenoid backbone biosynthesis